Mergem of iABA974 (mergem v1.1.0) (AzizBenA/iABA974_SoF1_GEM): Alternate Carbon and Nitrogen source, Dipeptide Metabolism
Organism: an organism or community that the file does not name
14 reactions and 2 genes.
The model file names no subsystems; reactions are grouped by the subsystem or pathway that their identifiers have in BiGG, VMH, KEGG or MetaCyc, so a group may be only a fragment of its pathway.

reaction | equation | compartment | EC | gene rule | PMID
1 Pyrroline 2 carboxylate cyclation | 5-Amino-2-oxopentanoate ⇌ 1-Pyrroline-2-carboxylate + H2O + H+ | cytosol | - | none (spontaneous) | -
Aminopeptidase  Ala His | L alaninylhistidine + H2O → L-Alanine + L-Histidine | cytosol | - | AAFOLC_06230 or AAFOLC_18495 | -
Aminopeptidase  Ala Leu | L alaninylleucine + H2O → L-Alanine + L-Leucine | cytosol | - | AAFOLC_06230 or AAFOLC_18495 | -
Hydrolysis of Leucylleucine in the small intestine for cellular uptake | H2O + Leucylleucine ⇌ 2 L-Leucine | cytosol | 3.4.13 | AAFOLC_06230 or AAFOLC_18495 | -
Aminopeptidase  Ala Thr | L alaninylthreonine + H2O → L-Alanine + L-Threonine | cytosol | - | AAFOLC_06230 or AAFOLC_18495 | -
Aminopeptidase  Ala Trp | L alaninyltryptophan + H2O → L-Alanine + L-Tryptophan | cytosol | - | AAFOLC_06230 or AAFOLC_18495 | -
Aminopeptidase  Gly Gln | L glycinylglutamine + H2O → L-Glutamine + Glycine | cytosol | - | AAFOLC_06230 or AAFOLC_18495 | -
Aminopeptidase  Gly Glu | L glycinylglutamate + H2O → L-Glutamate + Glycine | cytosol | - | AAFOLC_06230 or AAFOLC_18495 | -
Aminopeptidase  Gly Met | L Glycinylmethionine + H2O → Glycine + L-Methionine | cytosol | - | AAFOLC_06230 or AAFOLC_18495 | -
Aminopeptidase  Gly Ser | L glycinylserine + H2O → Glycine + L-Serine | cytosol | - | AAFOLC_06230 or AAFOLC_18495 | -
Aminopeptidase  His Gly | H2O + L histidinylglycine → Glycine + L-Histidine | cytosol | - | AAFOLC_06230 or AAFOLC_18495 | -
Aminopeptidase  His His | H2O + L histidinylhistidine → 2 L-Histidine | cytosol | - | AAFOLC_06230 or AAFOLC_18495 | -
Hydrolysis of glycylycine for uptake | Glycylglycine + H2O → 2 Glycine | cytosol | 3.4.11.1 | AAFOLC_06230 or AAFOLC_18495 | -
Hydrolysis of glycylphenylalanine | Glycylphenylalanine + H2O → Glycine + L-Phenylalanine | cytosol | 3.4.11.2 | AAFOLC_06230 or AAFOLC_18495 | -